AGORA2 Escherichia coli TA007: Heme synthesis
Organism: Escherichia coli TA007
9 reactions and 8 genes.

- Fe2+ + Protoporphyrin -> 2 H+ + Protoheme in the cytosol. Ferrochelatase, Cytosol, encoded by ERHG_RS15350.
- Farnesyl diphosphate + H2O + Protoheme -> Heme O + Diphosphate in the cytosol. Heme O synthase (EC 2.5.1.-), encoded by ERHG_RS15575.
- L-Glutamate 1-semialdehyde <-> 5-Amino-4-oxopentanoate in the cytosol. glutamate-1-semialdehyde aminotransferase (EC 5.4.3.8), encoded by ERHG_RS08320.
- 2 5-Amino-4-oxopentanoate -> 2 H2O + H+ + Porphobilinogen in the cytosol. Porphobilinogen Synthase (EC 4.2.1.24), encoded by ERHG_RS15860.
- H2O + 4 Porphobilinogen -> Hydroxymethylbilane + 4 Ammonium in the cytosol. Hydroxymethylbilane Synthase (EC 2.5.1.61, 4.3.1.8), encoded by ERHG_RS02275.
- Hydroxymethylbilane -> H2O + Uroporphyrinogen III in the cytosol. Uroporphyrinogen-Iii Synthase (EC 4.2.1.75), encoded by ERHG_RS02270.
- 4 H+ + Uroporphyrinogen III -> 4 CO2 + Coproporphyrinogen III in the cytosol. Uroporphyrinogen Decarboxylase (Uroporphyrinogen Iii) (EC 4.1.1.37), encoded by ERHG_RS01115.
- Coproporphyrinogen III + 2 H+ + O2 -> 2 CO2 + 2 H2O + Protoporphyrinogen IX in the cytosol. Coproporphyrinogen Oxidase (O2 Required) (EC 1.3.3.3), encoded by ERHG_RS09640.
- UroporphyrinogenI + 4 H+ -> 4 CO2 + Coproporphyrinogen I in the cytosol. uroporphyrinogen decarboxylase (uroporphyrinogen I) (EC 4.1.1.37), encoded by ERHG_RS01115.

Genes: ERHG_RS09640, ERHG_RS15350, ERHG_RS08320, ERHG_RS15575, ERHG_RS02275, ERHG_RS15860, ERHG_RS02270, ERHG_RS01115